AGORA2 Lysinibacillus sphaericus OT4b 31, a genome-scale metabolic model of Lysinibacillus sphaericus OT4b 31: subsystems with one or two reactions
Reactions are grouped by the subsystem they have in other AGORA2 strains.

Zeatin biosynthesis
1. 2-Isopentenyl-diphosphate:ATP delta2-isopentenyltransferase (2IPDPIPT)
   ATP + Dimethylallyl diphosphate + proton <-> Isopentenyladenosine-5-triphosphate + Diphosphate  (cytoplasm)
   Genes: WP_010857053.1 or H131_RS00400
2. 2-Isopentenyl-diphosphate:ADP delta2-isopentenyltransferase (IPDPIPT)
   ADP + Dimethylallyl diphosphate + proton <-> Isopnetenyladenosine-5-diphosphate + Diphosphate  (cytoplasm)
   Genes: H131_RS00400 or WP_010857053.1

Toluene degradation
1. (3S)-3-Hydroxyacyl-CoA:NAD+ oxidoreductase (3HACOAOR)
   (Hydroxymethylphenyl)succinyl-CoA + Nicotinamide adenine dinucleotide <-> Benzoylsuccinyl-CoA + proton + Nicotinamide adenine dinucleotide - reduced  (cytoplasm)
   Genes: WP_036130953.1 or H131_RS21810 or H131_RS02320 or WP_010858808.1 or H131_RS09075
2. 4-Carboxymethyl-4-methylbut-2-en-1,4-olide methylmutase (CMMBMM)
   4-Methylmuconolactone <-> 3-Methylmuconolactone  (cytoplasm)
   Genes: WP_010857132.1

Carbon fixation pathways in prokaryotes
1. 3-Hydroxypropionyl-CoA hydro-lyase (3HPCOAHL)
   3-hydroxypropanoyl-CoA(4-) <-> Water + acryloyl-CoA(4-)  (cytoplasm)
   Genes: WP_010860121.1 or H131_RS04485 or H131_RS15640 or WP_010857332.1 or WP_010859332.1 or H131_RS11610 or H131_RS06645 or WP_010858321.1 or WP_010857876.1

Plant polysaccharide degradation
1. UDP-apiose:apigenin 7-O-beta-D-glucoside 2-O-beta-D-apiofuranosyltransferase (ABGAFT)
   Apigenin 7-O-beta-D-glucoside + UDP-apiose <-> Apigenin 7-O-[beta-D-apiosyl-(1->2)-beta-D-glucoside] + proton + UDP  (cytoplasm)
   Genes: H131_RS15085

Steroid metabolism
1. Acetyl-CoA:cortisol O-acetyltransferase (ACCOACORAT)
   Acetyl-CoA + cortisol <-> Coenzyme A + Hydrocortisone acetate  (cytoplasm)
   Genes: WP_036131674.1
2. 3alpha,7alpha,24-trihydroxy-5beta-cholestanoyl-CoA oxidoreductase (NAD) (CE5166OR)
   25(S)-trihydroxycoprostanoyl-CoA + Nicotinamide adenine dinucleotide <-> 3a,7a-Dihydroxy-5b-24-oxocholestanoyl-CoA + proton + Nicotinamide adenine dinucleotide - reduced  (cytoplasm)
   Genes: H131_RS21810 or WP_036130953.1 or H131_RS02320 or WP_010858808.1 or H131_RS09075

Heparan sulfate degradation
1. 4IV-alpha-N-acetyl-D-glucosaminyltransferase (ANAGAT)
   beta-D-Glucuronyl-1,3-D-galactosylproteoglycan + UDP-N-acetyl-alpha-D-glucosamine(2-) <-> alpha-N-Acetyl-D-glucosaminyl-(1->4)-beta-D-glucuronosyl-(1->3)- beta-D-galactosyl-(1->3)-beta-D-galactosyl-(1->4)-beta-D- xylos... <Preview truncated at 128 characters> + proton + UDP  (cytoplasm)
   Genes: WP_010859245.1

Indole alkaloid biosynthesis
1. 17-O-acetylnorajmaline:NADP+ oxidoreductase (ANOR)
   17-O-Acetylnorajmaline + Nicotinamide adenine dinucleotide phosphate <-> 1,2-Dihydrovomilenine + 2 proton + Nicotinamide adenine dinucleotide phosphate - reduced  (cytoplasm)
   Genes: WP_010859667.1

Stilbene, coumarine and lignin synthesis
1. Beta-D-Glucosyl-2-Coumarinate Glucohydrolase (BDG2HCGHD), EC 3.2.1.21
   cis-beta-D-Glucosyl-2-hydroxycinnamate + Water -> cis-2-coumarate + D-glucose + proton  (cytoplasm)
   Genes: H131_RS15655

Atrazine degradation
1. biuret amidohydrolase (BUAMDH)
   Biuret + Water <-> Allophanate + Ammonium  (cytoplasm)
   Genes: H131_RS06965 or WP_010858385.1 or WP_010860746.1 or H131_RS19000
2. Biuret amidohydrolase (BURTADH)
   Biuret + Water + proton <-> Carbon dioxide + Ammonium + Urea  (cytoplasm)
   Genes: WP_010858385.1 or H131_RS06965 or H131_RS19000 or WP_010860746.1

C5-branched dibasic acid metabolism
1. (3S)-citryl-CoA oxaloacetate-lyase (acetyl-CoA-forming) (CCOAOAAL)
   (3S)-Citryl-CoA <-> Acetyl-CoA + proton + Oxaloacetate  (cytoplasm)
   Genes: WP_010857052.1 or H131_RS00395

Oxidative phosphorylation
1. Cytochrome Cbb3 oxidase (Ubiquinol) (CCOuq), EC 1.10.3.10
   4 proton [cytoplasm] + 0.5 O2 [cytoplasm] + Ubiquinol-8 [cytoplasm] -> Water [cytoplasm] + 4 proton [extracellular] + Ubiquinone-8 [cytoplasm]
   Genes: 1285586.5.1352_5.peg or 1285586.5.1353_6.peg or 1285586.5.1354_7.peg or 1285586.5.1355_8.peg
2. Inorganic Diphosphatase (PPA), EC 3.6.1.1
   Water + Diphosphate -> proton + 2 hydrogenphosphate  (cytoplasm)
   Genes: H131_RS01995 or H131_RS16975 or WP_010860358.1

Cyanoamino acid metabolism
1. Cyanoglycoside glucohydrolase (CGGH)
   Cyanoglucoside + Water <-> Cyanohydrin + D-glucose  (cytoplasm)
   Genes: H131_RS15655
2. (Z)-phenylacetaldehyde-oxime hydro-lyase (PACALDOHL)
   (Z)-Phenylacetaldehyde oxime <-> Benzyl cyanide + Water  (cytoplasm)
   Genes: WP_010860313.1 or H131_RS16760

Methane metabolism
1. alpha,beta-Dihydroxyethyl-TPP:formaldehyde glycolaldehydetransferase (FALDGAT)
   alpha,beta-Dihydroxyethyl-ThDP + formaldehyde <-> glycerone + proton + Thiamine diphosphate  (cytoplasm)
   Genes: WP_010859741.1
2. D-Xylulose-5-phosphate:formaldehyde glycolaldehydetransferase (X5PGAT)
   formaldehyde + D-xylulose 5-phosphate(2-) <-> glycerone + Glyceraldehyde 3-phosphate  (cytoplasm)
   Genes: WP_010859741.1

tRNA Charging
1. glutamyl-tRNA reductase (GLUTRR), EC 1.2.1.70
   L-Glutamyl-tRNA(Glu) + proton + Nicotinamide adenine dinucleotide phosphate - reduced -> L-Glutamate 1-semialdehyde + Nicotinamide adenine dinucleotide phosphate + tRNA (Glu)  (cytoplasm)
   Genes: H131_RS15265 or WP_010860071.1
2. Glutamyl-tRNA synthetase (GLUTRS), EC 6.1.1.17
   ATP + L-glutamate + tRNA (Glu) -> AMP + L-Glutamyl-tRNA(Glu) + Diphosphate  (cytoplasm)
   Genes: H131_RS18400

Xylene degradation
1. 2-Hydroxy-6-oxo-7-methylocta-2,4-dienoate acylhydrolase (HMODAH)
   2-Hydroxy-6-oxo-7-methylocta-2,4-dienoate + Water <-> proton + Isobutyrate, 2-Methylpropanoate + 2-Oxopent-4-enoate  (cytoplasm)
   Genes: H131_RS13230
2. 2-hydroxymuconic semi-aldehyde (m-xylene) (HMSALD)
   Acetate + proton + 2-Oxopent-4-enoate <-> 2-Hydroxy-6-oxo-hept-2,4-dienoate + Water  (cytoplasm)
   Genes: H131_RS13230

Sphingolipid metabolism
1. Sphingomyelin Phosphodiesterase (HMR_0795), EC 3.1.4.12
   Water + sphingomyelin betaine -> choline phosphate(1-) + N-acylsphingosine + proton  (cytoplasm)
   Genes: H131_RS16955 or WP_010860354.1 or H131_RS21840

Arachidonic acid metabolism
1. Glutathione Peroxidase (HMR_0960), EC 1.11.1.9
   5(S)-HPETE(1-) + 2 Reduced glutathione -> 5(S)-HETE + Oxidized glutathione + Water  (cytoplasm)
   Genes: WP_010859565.1

Ubiquinone synthesis
1. S-Adenosyl-L-Methionine:Protein-C-Terminal-S-Farnesyl-L-Cysteine O-Methyltransferase (HMR_7168), EC 2.1.1.100
   Protein C-Terminal S-Farnesyl-L-Cysteine + S-Adenosyl-L-methionine -> Protein C-Terminal S-Farnesyl-L-Cysteine Methyl Ester + S-Adenosyl-L-homocysteine + proton  (cytoplasm)
   Genes: WP_010859968.1

Naphthalene degradation
1. (3E)-4-(2-hydroxyphenyl)-2-oxobut-3-enoate hydro-lyase (HPOBHL)
   Pyruvate + Salicylaldehyde <-> Water + trans-O-Hydroxybenzylidenepyruvate  (cytoplasm)
   Genes: H131_RS12215
2. Spore photoproduct lyase (EC 4.1.99.-) (NP2MSUCCS)
   2-Methylnaphthalene + Fumarate -> Naphthyl-2-methyl-succinic acid  (cytoplasm)
   Genes: H131_RS09485 or WP_010858895.1 or WP_010861137.1

Biosynthesis of siderophore group nonribosomal peptides
1. isochorismatase (ICHORT), EC 3.3.2.1
   Water + Isochorismate -> 2,3-Dihydro-2,3-dihydroxybenzoate + Pyruvate  (cytoplasm)
   Genes: H131_RS14195 or WP_010859623.1 or H131_RS21960 or WP_010861030.1 or H131_RS20735 or WP_010859868.1
2. Isochorismate pyruvate-lyase (salicylate-forming) (SALCS2), EC 4.1.99.-
   Isochorismate -> Pyruvate + Salicylic acid, o-Hydroxybenzoic acid  (cytoplasm)
   Genes: WP_010858895.1 or H131_RS09485

Taurine and hypotaurine metabolism
1. 3-Sulfoalanine Carboxy-Lyase (LCYSTCBOXL), EC 4.1.1.15, 4.1.1.29
   L-cysteate(1-) + proton -> Carbon dioxide + Taurine  (cytoplasm)
   Genes: H131_RS06415
2. L-arginine:taurine amidinotransferase (TAUAT)
   L-arginine + Taurine <-> Ornithine + Taurocyamine  (cytoplasm)
   Genes: H131_RS04910

Histone phosphorylation
1. [Protein]-L-serine epimerase (LSERE)
   Protein serine <-> [Protein]-D-serine  (cytoplasm)
   Genes: WP_010860108.1 or H131_RS15570

Limonene and pinene degradation
1. cis-2-Methyl-5-isopropylhexa-2,5-dienal dehydrogenase (MIPHDDH)
   cis-2-Methyl-5-isopropylhexa-2,5-dienal + Water + Nicotinamide adenine dinucleotide <-> cis-2-Methyl-5-isopropylhexa-2,5-dienoic acid + 2 proton + Nicotinamide adenine dinucleotide - reduced  (cytoplasm)
   Genes: H131_RS04355 or WP_010858505.1 or H131_RS07570
2. trans-2-Methyl-5-isopropylhexa-2,5-dienal dehydrogenase (TMIPHDH)
   Water + Nicotinamide adenine dinucleotide + trans-2-Methyl-5-isopropylhexa-2,5-dienal <-> 2 proton + Nicotinamide adenine dinucleotide - reduced + trans-2-Methyl-5-isopropylhexa-2,5-dienoic acid  (cytoplasm)
   Genes: H131_RS07570 or H131_RS04355 or WP_010858505.1

Primary amine metabolism
1. N-Methyl-2-oxoglutaramate methylamidohydrolase (MOGMAH)
   Water + N-Methyl-2-oxoglutaramate <-> 2-Oxoglutarate + methylammonium  (cytoplasm)
   Genes: WP_010858849.1

Nitrogen metabolism
1. nitric oxide dioxygenase (NODOx), EC 1.14.12.17
   Nicotinamide adenine dinucleotide - reduced + 2 Nitric oxide + 2 O2 -> proton + Nicotinamide adenine dinucleotide + 2 Nitrate  (cytoplasm)
   Genes: 1285586.5.3652_87.peg
2. nitric oxide dioxygenase (NODOy), EC 1.14.12.17
   Nicotinamide adenine dinucleotide phosphate - reduced + 2 Nitric oxide + 2 O2 -> proton + Nicotinamide adenine dinucleotide phosphate + 2 Nitrate  (cytoplasm)
   Genes: 1285586.5.3652_87.peg

Oxalate metabolism
1. Oxalate:CoA ligase (AMP-forming) (OXACOAL), EC 6.2.1.8
   ATP + Coenzyme A + proton + oxalate(2-) <-> AMP + oxalyl-CoA + Diphosphate  (cytoplasm)
   Genes: H131_RS19865

Aminophosphonate metabolism
1. phosphonoacetaldehyde hydrolase (PACTH), EC 3.11.1.1
   Water + Phosphonoacetaldehyde -> Acetaldehyde + hydrogenphosphate  (cytoplasm)
   Genes: H131_RS06335 or WP_010858257.1

Vitamin A metabolism
1. Retinol Dehydrogenase (All-Trans) (RDH1), EC 1.1.1.1, 1.1.1.105
   Nicotinamide adenine dinucleotide + All-trans-Retinol <-> proton + Nicotinamide adenine dinucleotide - reduced + All-trans-Retinal  (cytoplasm)
   Genes: WP_036130655.1 or WP_010861152.1 or H131_RS03550 or H131_RS06105 or H131_RS16160 or WP_010858211.1
2. Retinol Isomerase (11-Cis) (RETI1), EC 5.2.1.7
   All-trans-Retinol <-> 11-cis-retinol  (cytoplasm)
   Genes: WP_010857404.1

Lipoate metabolism
1. RE1944 (RE1944C), EC 2.3.1.65
   ATP + Lipoate <-> lipoyl-AMP(1-) + Diphosphate  (cytoplasm)
   Genes: H131_RS01930

Carbon fixation in photosynthetic organisms
1. Sedoheptulose 1,7-bisphosphate 1-phosphohydrolase (S17BPH)
   Water + Sedoheptulose 1,7-bisphosphate -> hydrogenphosphate + Sedoheptulose 7-phosphate  (cytoplasm)
   Genes: H131_RS16130 or WP_010858550.1 or WP_010860207.1

Isoquinoline alkaloid biosynthesis
1. S-Adenosyl-L-methionine:unsaturated-phospholipid methyltransferase (SALMMT)
   S-Adenosyl-L-methionine + Phospholipid olefinic fatty acid <-> S-Adenosyl-L-homocysteine + proton + Phospholipid methylene fatty acid  (cytoplasm)
   Genes: H131_RS09055

Selenoamino acid metabolism
1. Se-Adenosylselenohomocysteine Hydrolase (SEAHCYSHYD), EC 3.3.1.1
   Water + Se-Adenosylselenohomocysteine -> Adenosine + Selenohomocysteine  (cytoplasm)
   Genes: H131_RS20735 or WP_010859868.1 or WP_010861030.1 or H131_RS21960 or WP_010859623.1 or H131_RS14195
2. selenocysteine synthase (SELCYSS), EC 2.9.1.1
   Selenophosphate + L-Seryl-tRNA(Sec) -> proton + hydrogenphosphate + L-Selenocysteinyl-tRNA(Sec)  (cytoplasm)
   Genes: WP_010861140.1 or H131_RS02205 or H131_RS10585 or H131_RS17140 or WP_010857414.1

CoA catabolism
1. ATP:Pantothenate 4-Phosphotransferase (r0679), EC 2.7.1.33
   N-[(R)-pantothenoyl]-L-cysteinate + ATP <-> N-((R)-4-Phosphopantothenoyl)-L-cysteine + ADP + proton  (cytoplasm)
   Genes: WP_010857046.1

Bile acid synthesis
1. Alcohol Dehydrogenase Bile Acid Biosynthesis (r0739)
   Nicotinamide adenine dinucleotide + 5beta-cholestane-3alpha,7alpha,26-triol <-> proton + Nicotinamide adenine dinucleotide - reduced + 3alpha,7alpha-dihydroxy-5beta-cholestan-26-al  (cytoplasm)
   Genes: H131_RS16160 or WP_010858211.1 or WP_010861152.1 or H131_RS03550 or H131_RS06105 or WP_036130655.1